Glutathione metabolism in Catenulispora acidiphila (strain DSM 44928 / NRRL B-24433 / NBRC 102108 / JCM 14897)
Subsystem of Path2Models BMID000000141740, a genome-scale metabolic model of Catenulispora acidiphila (strain DSM 44928 / NRRL B-24433 / NBRC 102108 / JCM 14897). It holds 18 reactions and 35 genes.
The model assigns no subsystems; reactions are grouped by the KEGG pathway of their KEGG reaction, so a group may be only a fragment of its pathway. Arrows are two-way because the pipeline did not curate directions.

1. D-glucose-6-phosphate:NADP+ 1-oxidoreductase (MNXR2456_i), EC 1.1.1.49
   H(+) + 6-O-phosphono-D-glucono-1,5-lactone + NADPH <-> NADP(+) + beta-D-glucose 6-phosphate(2-)  (intracellular)
   Genes: Caci_2244 or Caci_2643 or Caci_8680 or MetaCyc_GI6Z_2270_MONOMER or MetaCyc_GI6Z_2669_MONOMER or MetaCyc_GI6Z_8737_MONOMER
   KEGG R00835, R02736

2. 6-phospho-D-gluconate:NADP+ 2-oxidoreductase (decarboxylating) (MNXR2793_i), EC 1.1.1.-, 1.1.1.44
   CO(2) + D-ribulose 5-phosphate(2-) + NADPH <-> 6-phosphonatooxy-D-gluconate + NADP(+)  (intracellular)
   Genes: Caci_0003 or Caci_1141 or Caci_2642 or MetaCyc_GI6Z_3_MONOMER or MetaCyc_GI6Z_580_MONOMER or MetaCyc_GI6Z_1153_MONOMER or MetaCyc_GI6Z_2668_MONOMER or MetaCyc_GI6Z_6259_MONOMER
   KEGG R01528

3. Isocitrate:NADP+ oxidoreductase (decarboxylating) (MNXR31729_i), EC 1.1.1.42
   CO(2) + 2-oxoglutarate + NADPH <-> NADP(+) + isocitrate(3-)  (intracellular)
   Genes: Caci_7976
   KEGG R00267

4. glutathione:NADP+ oxidoreductase (MNXR2826_i), EC 1.6.4.2, 1.8.1.7
   H(+) + glutathione disulfide(2-) + NADPH <-> NADP(+) + 2 glutathione  (intracellular)
   Genes: Caci_3488 or MetaCyc_GI6Z_1850_MONOMER
   KEGG R00115

5. glutathione:hydrogen-peroxide oxidoreductase (MNXR2828_i), EC 1.11.1.9
   hydrogen peroxide + 2 glutathione <-> glutathione disulfide(2-) + 2 H2O  (intracellular)
   Genes: Caci_1015 or MetaCyc_GI6Z_1026_MONOMER
   KEGG R00274

6. glutathione:lipid-hydroperoxide oxidoreductase (MNXR59453_i), EC 1.11.1.12
   lipid + glutathione disulfide(2-) + 2 H2O <-> alkyl hydroperoxide + 2 glutathione  (intracellular)
   Genes: MetaCyc_GI6Z_1026_MONOMER
   KEGG R03167

7. glutathione gamma-glutamylaminopeptidase (MNXR31648_i), EC 2.3.2.2, 3.4.11.4, 3.4.19.13
   H2O + glutathione <-> L-cysteinylglycine + L-glutamate  (intracellular)
   Genes: Caci_5929 or Caci_6122
   KEGG R00494

8. L-cysteinylglycine dipeptidase (MNXR718_i), EC 3.4.11.1, 3.4.11.2, 3.4.11.23, 3.4.13.-, 3.4.13.18, 3.4.13.3
   H2O + L-cysteinylglycine <-> glycine + L-cysteine zwitterion  (intracellular)
   Genes: Caci_7336 or Caci_7988 or Caci_1834
   KEGG R00899

9. L-glutamate:L-cysteine gamma-ligase (ADP-forming) (MNXR32879_i), EC 6.3.2.2
   H(+) + L-gamma-glutamyl-L-cysteinate(1-) + ADP + phosphate <-> ATP + L-cysteine zwitterion + L-glutamate  (intracellular)
   Genes: Caci_8028 or MetaCyc_GI6Z_4804_MONOMER or MetaCyc_GI6Z_6628_MONOMER or MetaCyc_GI6Z_6653_MONOMER or MetaCyc_GI6Z_6674_MONOMER or MetaCyc_GI6Z_8081_MONOMER
   KEGG R00894

10. (5-Glutamyl)-peptide:amino-acid 5-glutamyltransferase (MNXR48635_i), EC 2.3.2.2
   H2O + R-S-Glutathione <-> H(+) + R-S-Cysteinylglycine + L-glutamate  (intracellular)
   Genes: Caci_5929 or Caci_6122
   KEGG R03916

11. R04951 (MNXR15854_i), EC 3.4.11.1, 3.4.11.2, 3.4.11.23, 3.4.13.-
   H2O + R-S-Cysteinylglycine <-> S-alkyl-L-cysteine + glycine  (intracellular)
   Genes: Caci_7336 or Caci_7988 or Caci_1834
   KEGG R04951

12. gamma-L-glutamyl-L-cysteine:glycine ligase (ADP-forming) (MNXR2832_i), EC 6.3.2.3
   H(+) + glutathione + ADP + phosphate <-> glycine + ATP + L-gamma-glutamyl-L-cysteinate(1-)  (intracellular)
   KEGG R00497

13. 5-oxo-L-proline amidohydrolase (ATP-hydrolysing) (MNXR33124_i), EC 3.5.2.9
   2 H2O + ATP + 5-oxo-L-prolinate <-> H(+) + ADP + L-glutamate + phosphate  (intracellular)
   Genes: MetaCyc_GI6Z_1896_MONOMER
   KEGG R00251

14. glutathione:L-amino-acid 5-glutamyltransferase (MNXR54737_i), EC 2.3.2.2
   H(+) + an L-amino acid + glutathione <-> 5-L-glutamyl amino acid + L-cysteinylglycine  (intracellular)
   Genes: Caci_5929 or Caci_6122 or MetaCyc_GI6Z_5967_MONOMER or MetaCyc_GI6Z_6161_MONOMER
   KEGG R01262

15. (5-L-Glutamyl)-L-amino-acid 5-glutamyltransferase (cyclizing) (MNXR54280_i), EC 2.3.2.4
   H(+) + an L-amino acid + 5-oxo-L-prolinate <-> 5-L-glutamyl amino acid  (intracellular)
   KEGG R03749

16. gamma-L-glutamyl-L-cysteinyl-glycine:spermidine ligase (ADP-forming) (MNXR2823_i), EC 6.3.1.8, 6.3.1.9
   H(+) + glutathionylspermidinium(2+) + ADP + phosphate <-> spermidine(3+) + ATP + glutathione  (intracellular)
   Genes: MetaCyc_GI6Z_8804_MONOMER
   KEGG R01917

17. S-adenosylmethioninamine:putrescine 3-aminopropyltransferase (MNXR4892_i), EC 2.5.1.16
   H(+) + spermidine(3+) + 5'-S-methyl-5'-thioadenosine <-> putrescine + S-adenosylmethioninaminium  (intracellular)
   Genes: MetaCyc_GI6Z_1370_MONOMER
   KEGG R01920

18. L-ornithine carboxy-lyase (putrescine-forming) (MNXR3986_i), EC 4.1.1.17
   H(+) + L-ornithinium(1+) <-> putrescine + CO(2)  (intracellular)
   KEGG R00670

Genes: Caci_0003, Caci_1141, Caci_2642, MetaCyc_GI6Z_3_MONOMER, MetaCyc_GI6Z_580_MONOMER, MetaCyc_GI6Z_1153_MONOMER, MetaCyc_GI6Z_2668_MONOMER, MetaCyc_GI6Z_6259_MONOMER, Caci_2244, Caci_2643, Caci_8680, MetaCyc_GI6Z_2270_MONOMER, MetaCyc_GI6Z_2669_MONOMER, MetaCyc_GI6Z_8737_MONOMER, Caci_7336, Caci_7988, Caci_1834, Caci_5929, Caci_6122, Caci_1015, MetaCyc_GI6Z_1026_MONOMER, Caci_7976, Caci_8028, MetaCyc_GI6Z_4804_MONOMER, MetaCyc_GI6Z_6628_MONOMER, MetaCyc_GI6Z_6653_MONOMER, MetaCyc_GI6Z_6674_MONOMER, MetaCyc_GI6Z_8081_MONOMER, MetaCyc_GI6Z_5967_MONOMER, MetaCyc_GI6Z_6161_MONOMER, Caci_3488, MetaCyc_GI6Z_1850_MONOMER, MetaCyc_GI6Z_1896_MONOMER, MetaCyc_GI6Z_1370_MONOMER, MetaCyc_GI6Z_8804_MONOMER